# Degradation of aromatic compounds - Arcanobacterium pinnipediorum
KEGG pathway apii01220
Organism: Arcanobacterium pinnipediorum (Prokaryotes > Bacteria > Actinomycetota > Arcanobacterium)
Projected from a reference pathway through KEGG orthologs, so not all of it need apply to this organism.
Class: Pathway map

Reactions:
trans-Cinnamate => cis-3-(3-Carboxyethenyl)-3,5-cyclohexadiene-1,2-diol. trans-Cinnamate + Oxygen + NADH + H+ <=> cis-3-(3-Carboxyethenyl)-3,5-cyclohexadiene-1,2-diol + NAD+ (R06783, EC 1.14.12.19). Catalysed by 3-phenylpropionate/trans-cinnamate dioxygenase ferredoxin component: NG665_04700.
Phenylpropanoate => cis-3-(Carboxy-ethyl)-3,5-cyclo-hexadiene-1,2-diol. Phenylpropanoate + Oxygen + NADH + H+ <=> cis-3-(Carboxy-ethyl)-3,5-cyclo-hexadiene-1,2-diol + NAD+ (R06782, EC 1.14.12.19). Catalysed by 3-phenylpropionate/trans-cinnamate dioxygenase ferredoxin component: NG665_04700.
